One subsystem of Path2Models BMID000000141589, a genome-scale metabolic model of Bartonella clarridgeiae (strain CIP 104772 / 73): 15 reactions and 12 genes.
The model assigns no subsystems; reactions are grouped by the KEGG pathway of their KEGG reaction, so a group may be only a fragment of its pathway. Arrows are two-way because the pipeline did not curate directions.

1. L-aspartate:oxygen oxidoreductase, EC 1.4.3.16
   H(+) + hydrogen peroxide + Iminoaspartate <=> dioxygen + L-aspartate(1-)  (intracellular)
   Genes: MetaCyc_GC2L_1350_MONOMER

2. glycerone phosphate:iminosuccinate alkyltransferase (cyclizing), EC 2.5.1.72
   Iminoaspartate + glycerone phosphate <=> 2 H2O + quinolinate(2-) + phosphate  (intracellular)

3. Nicotinate-nucleotide:pyrophosphate phosphoribosyltransferase (carboxylating), EC 2.4.2.19
   2 H(+) + 5-phosphoribosyl diphosphate + quinolinate(2-) <=> diphosphate(3-) + CO(2) + nicotinate beta-D-ribonucleotide  (intracellular)

4. ATP:nicotinamide-nucleotide adenylyltransferase, EC 2.7.7.1, 2.7.7.18
   H(+) + nicotinate beta-D-ribonucleotide + ATP <=> diphosphate(3-) + deamido-NAD(2-)  (intracellular)
   Genes: BARCL_1110 or MetaCyc_GC2L_1156_MONOMER

5. deamido-NAD+:ammonia ligase (AMP-forming), EC 6.3.1.5, 6.3.5.1
   H(+) + diphosphate(3-) + AMP + NAD(+) <=> NH4(+) + ATP + deamido-NAD(2-)  (intracellular)
   Genes: BARCL_0856 or MetaCyc_GC2L_894_MONOMER

6. Deamido-NAD+:L-glutamine amido-ligase (AMP-forming), EC 6.3.1.5, 6.3.5.1
   H2O + ATP + deamido-NAD(2-) + L-glutamine zwitterion <=> H(+) + diphosphate(3-) + AMP + NAD(+) + L-glutamate  (intracellular)
   Genes: BARCL_0856 or MetaCyc_GC2L_894_MONOMER

7. ATP:nicotinamide-nucleotide adenylyltransferase, EC 2.7.7.1, 2.7.7.18
   H(+) + ATP + beta-nicotinamide D-ribonucleotide <=> diphosphate(3-) + NAD(+)  (intracellular)
   Genes: BARCL_1110

8. ATP:NAD+ 2'-phosphotransferase, EC 2.7.1.23
   H(+) + NADP(+) + ADP <=> ATP + NAD(+)  (intracellular)
   Genes: BARCL_0853 or MetaCyc_GC2L_891_MONOMER

9. NADPH:NAD+ oxidoreductase, EC 1.6.1.1, 1.6.1.2
   NADPH + NAD(+) <=> NADH(2-) + NADP(+)  (intracellular)
   Genes: BARCL_0853

10. NAD nucleosidase, mitochondrial, EC 3.2.2.5, 3.2.2.6, 3.5.1.-
   H2O + NAD(+) <=> H(+) + nicotinamide + ADP-D-ribose  (intracellular)

11. Nicotinamide amidohydrolase, EC 3.5.1.19
   H2O + nicotinamide <=> NH4(+) + nicotinate  (intracellular)
   Genes: BARCL_1014 or MetaCyc_GC2L_1060_MONOMER

12. Nicotinate D-ribonucleotide:diphosphate phosphoribosyltransferase, EC 2.4.2.11
   H(+) + nicotinate + 5-phosphoribosyl diphosphate <=> diphosphate(3-) + nicotinate beta-D-ribonucleotide  (intracellular)
   Genes: BARCL_0099 or MetaCyc_GC2L_99_MONOMER

13. Nicotinamide-D-ribonucleotide amidohydrolase, EC 3.5.1.42
   H2O + beta-nicotinamide D-ribonucleotide <=> NH4(+) + nicotinate beta-D-ribonucleotide  (intracellular)
   Genes: MetaCyc_GC2L_616_MONOMER

14. Nicotinamide D-ribonucleotide phosphoribohydrolase, EC 3.2.2.14
   H2O + beta-nicotinamide D-ribonucleotide <=> H(+) + nicotinamide + D-ribose 5-phosphate  (intracellular)

15. NAD+ phosphohydrolase, EC 3.6.1.22, 3.6.1.9, 6.5.1.2
   H2O + NAD(+) <=> 2 H(+) + AMP + beta-nicotinamide D-ribonucleotide  (intracellular)

Subsystem: Nicotinate and nicotinamide metabolism